One subsystem of Path2Models BMID000000140995, a genome-scale metabolic model of Caldicellulosiruptor bescii (strain ATCC BAA-1888 / DSM 6725 / Z-1320): 14 reactions and 15 genes.
The model assigns no subsystems; reactions are grouped by the KEGG pathway of their KEGG reaction, so a group may be only a fragment of its pathway. Arrows are two-way because the pipeline did not curate directions.

reaction | equation | compartment | EC | gene rule | PMID
isocitrate hydro-lyase (cis-aconitate-forming) | H2O + cis-aconitate(3-) <=> isocitrate(3-) | intracellular | 4.2.1.3 | ATHE_RS02590 | -
citrate hydro-lyase (cis-aconitate-forming) | H2O + cis-aconitate(3-) <=> citrate | intracellular | 4.2.1.3, 4.2.1.4 | ATHE_RS02590 or MetaCyc_GH8H_533_MONOMER | -
acetyl-CoA:oxaloacetate C-acetyltransferase (thioester-hydrolysing) | H2O + acetyl-CoA(4-) + oxaloacetate <=> H(+) + CoA + citrate | intracellular | 2.3.3.1, 2.3.3.3, 4.1.3.7 | - | -
L-Glutamate:ammonia ligase (ADP-forming) | H(+) + L-glutamine zwitterion + ADP + phosphate <=> NH4(+) + ATP + L-glutamate | intracellular | 6.3.1.2 | glnA or MetaCyc_GH8H_654_MONOMER | -
L-glutamate:ferredoxin oxidoreductase (transaminating) | 2 H(+) + 2 reduced ferredoxin + 2-oxoglutarate + L-glutamine zwitterion <=> 2 oxidized ferredoxin + 2 L-glutamate | intracellular | 1.4.7.1 | MetaCyc_GH8H_655_MONOMER or MetaCyc_GH8H_2076_MONOMER | -
glycine synthase | glycine + (6S)-5,6,7,8-tetrahydrofolate + NAD(+) <=> NADH(2-) + CO(2) + NH4(+) + (6R)-5,10-methylenetetrahydrofolate | intracellular | 1.4.4.2, 1.8.1.4, 2.1.2.10 | ATHE_RS09520 or MetaCyc_GH8H_714_MONOMER | -
Formate:NAD+ oxidoreductase | formate + NAD(+) <=> NADH(2-) + CO(2) | intracellular | 1.2.1.2 | - | -
(S)-malate:NAD+ oxidoreductase | H(+) + NADH(2-) + oxaloacetate <=> NAD(+) + (S)-malate | intracellular | 1.1.1.299, 1.1.1.37, 1.1.1.38 | MetaCyc_GH8H_1669_MONOMER | -
5,10-Methylenetetrahydrofolate:glycine hydroxymethyltransferase | (6R)-5,10-methylenetetrahydrofolate + H2O + glycine <=> L-serine + (6S)-5,6,7,8-tetrahydrofolate | intracellular | 2.1.2.1 | ATHE_RS05305 or MetaCyc_GH8H_1079_MONOMER | -
L-Serine:glyoxylate aminotransferase | L-serine + glyoxylate <=> glycine + 3-hydroxypyruvate | intracellular | 2.6.1.45 | ATHE_RS05305 | -
10-Formyltetrahydrofolate amidohydrolase | H2O + 10-formyltetrahydrofolate(2-) <=> H(+) + formate + (6S)-5,6,7,8-tetrahydrofolate | intracellular | 3.5.1.10 | - | -
N-Formyl-L-kynurenine amidohydrolase | H(+) + L-kynurenine zwitterion + formate <=> N-formyl-L-kynurenine zwitterion + H2O | intracellular | 3.5.1.9 | ATHE_RS02845 | -
ATP:(R)-glycerate 3-phosphotransferase | H(+) + 3-phospho-D-glycerate + ADP <=> D-glycerate + ATP | intracellular | 2.7.1.31 | ATHE_RS10400 or MetaCyc_GH8H_2113_MONOMER | -
4-hydroxy-2-oxoglutarate glyoxylate-lyase (pyruvate-forming) | pyruvate + glyoxylate <=> 4-hydroxy-2-oxoglutarate(2-) | intracellular | 4.1.1.3, 4.1.2.14, 4.1.3.16 | ATHE_RS12015 | -

Subsystem: Glyoxylate and dicarboxylate metabolism